One subsystem of 2702.157 (emmamglass/ProbioticsAndWomensHealth), a genome-scale metabolic model of Gardnerella vaginalis: 8 reactions and 6 genes.
The model file names no subsystems; reactions are grouped by the subsystem or pathway that their identifiers have in BiGG, VMH, KEGG or MetaCyc, so a group may be only a fragment of its pathway.
Gene identifiers with a prefix, such as rim:ROI_35740, appear to be sequence matches in KEGG and can belong to other species.

- Chitobiose + H2O ⇌ 2 N-Acetyl-beta-D-glucosamine in the cytosol. chitobiose N-acetylglucosaminohydrolase (EC 3.2.1.52), encoded by rim:ROI_35740 or vig:BKP57_05100.
- D-Glucosamine phosphate ⇌ D-Glucosamine1-phosphate in the cytosol. Phosphoglucosamine Mutase (EC 5.4.2.10), encoded by gva:HMPREF0424_1148.
- D-Glucosamine1-phosphate + Acetyl-CoA → CoA + H+ + N-Acetyl-D-glucosamine1-phosphate in the cytosol. Glucosamine-1-Phosphate N-Acetyltransferase (EC 2.3.1.157), encoded by gva:HMPREF0424_1013.
- N-Acetyl-D-glucosamine1-phosphate + UTP ⇌ PPi + UDP-N-acetylglucosamine in the cytosol. Udp-N-Acetylglucosamine Diphosphorylase (EC 2.7.7.23), encoded by gva:HMPREF0424_1013.
- UDP-N-acetylglucosamine + Phosphoenolpyruvate → UDP-N-acetylglucosamine enolpyruvate + Phosphate in the cytosol. Phosphoenolpyruvate:Udp-N-Acetyl-D-Glucosamine 1-Carboxyvinyl-Transferase (EC 2.5.1.7), encoded by gva:HMPREF0424_0206.
- NADP + UDP-MurNAc ⇌ NADPH + H+ + UDP-N-acetylglucosamine enolpyruvate in the cytosol. UDP-N-acetylmuramate:NADP+ oxidoreductase (EC 1.1.1.158, 1.3.1.98), encoded by gva:HMPREF0424_0240.
- UDP-MurNAc + NAD ⇌ NADH + H+ + UDP-N-acetylglucosamine enolpyruvate in the cytosol. UDP-N-acetylmuramate:NADP+ oxidoreductase (EC 1.1.1.158, 1.3.1.98), encoded by gva:HMPREF0424_0240.
- UDP-N-acetylglucosamine ⇌ UDP-N-acetyl-D-mannosamine in the cytosol. UDP-N-acetyl-D-glucosamine 2-epimerase (EC 5.1.3.14), no gene assigned.

Subsystem: Amino sugar and nucleotide sugar metabolism